A KEGG organism pathway
Organism: Kutzneria sp. CA-103260 (Prokaryotes > Bacteria > Actinomycetota > Kutzneria) (part 1 of 4)
Projected from a reference pathway through KEGG orthologs, so not all of it need apply to this organism.

Reaction sequence 1 (genes listed for only part of it)
(1) Malonyl-CoA <=> 3,5,7,9,11,13,15-Heptaoxo-hexadecanoyl-[acp]. 8 Malonyl-CoA + Acyl-carrier protein <=> 3,5,7,9,11,13,15-Heptaoxo-hexadecanoyl-[acp] + 8 CO2 + 8 CoA (R09258, EC 2.3.1.-). Catalysed by minimal PKS ketosynthase (KS/KS alpha): JJ691_15650; minimal PKS chain-length factor (CLF/KS beta): JJ691_15660; minimal PKS acyl carrier protein: JJ691_15670.
(2) 3,5,7,9,11,13,15-Heptaoxo-hexadecanoyl-[acp] <=> 7,9,12-Octaketide intermediate 1 (R09259). Catalysed by minimal PKS ketosynthase (KS/KS alpha): JJ691_15650; minimal PKS chain-length factor (CLF/KS beta): JJ691_15660; minimal PKS acyl carrier protein: JJ691_15670.
(3) 7,9,12-Octaketide intermediate 1 <=> 7,9,12-Octaketide intermediate 2. 7,9,12-Octaketide intermediate 1 + NADPH + H+ <=> 7,9,12-Octaketide intermediate 2 + NADP+ (R09262, EC 1.1.1.-). Catalysed by ketoreductase: JJ691_15710.
(4) 7,9,12-Octaketide intermediate 2 <=> 7,9,12-Octaketide intermediate 3. Reaction R09265. No gene is listed for this step.
(5) 7,9,12-Octaketide intermediate 3 <=> Octaketide bicyclic intermediate. Reaction R09305. No gene is listed for this step.
(6) From the substrate of step 1: Malonamoyl-[acyl-carrier protein] + Malonyl-CoA <=> 18-Carbamoyl-3,5,7,9,11,13,15,17-octaoxooctadecanoyl-[acp]. Malonamoyl-[acyl-carrier protein] + 8 Malonyl-CoA <=> 18-Carbamoyl-3,5,7,9,11,13,15,17-octaoxooctadecanoyl-[acp] + 8 CO2 + 8 CoA (R11516, EC 2.3.1.260). Catalysed by minimal PKS ketosynthase (KS/KS alpha): JJ691_15650; minimal PKS chain-length factor (CLF/KS beta): JJ691_15660; minimal PKS acyl carrier protein: JJ691_15670.
(7) 18-Carbamoyl-3,5,7,9,11,13,15,17-octaoxooctadecanoyl-[acp] <=> C-9 Reduced nonaketamide. 18-Carbamoyl-3,5,7,9,11,13,15,17-octaoxooctadecanoyl-[acp] + NADPH + H+ <=> C-9 Reduced nonaketamide + NADP+ (R06642, EC 1.1.1.-). Catalysed by ketoreductase: JJ691_15710.
(8) C-9 Reduced nonaketamide <=> Nonaketamide monocyclic intermediate. Reaction R09187. No gene is listed for this step.
(9) Nonaketamide monocyclic intermediate <=> Nonaketamide tricyclic intermediate (R09188). Catalysed by cyclase: JJ691_15750.
(10) From the substrate of step 6: Malonyl-CoA <=> 3,5,7,9,11,13,15,17,19-Nonaoxo-eicosanoyl-[acp]. 10 Malonyl-CoA + Acyl-carrier protein <=> 3,5,7,9,11,13,15,17,19-Nonaoxo-eicosanoyl-[acp] + 10 CO2 + 10 CoA (R06643, EC 2.3.1.235, 2.3.1.-). Catalysed by minimal PKS ketosynthase (KS/KS alpha): JJ691_15650; minimal PKS chain-length factor (CLF/KS beta): JJ691_15660; minimal PKS acyl carrier protein: JJ691_15670.
(11) 3,5,7,9,11,13,15,17,19-Nonaoxo-eicosanoyl-[acp] => 7,9,12-Decaketide intermediate 1. Reaction R09260. No gene is listed for this step.
(12) 7,9,12-Decaketide intermediate 1 <=> 7,9,12-Decaketide intermediate 2. 7,9,12-Decaketide intermediate 1 + NADPH + H+ <=> 7,9,12-Decaketide intermediate 2 + NADP+ (R09263, EC 1.1.1.-). Catalysed by ketoreductase: JJ691_15710.
(13) 7,9,12-Decaketide intermediate 2 <=> 7,9,12-Decaketide intermediate 3. Reaction R09266. No gene is listed for this step.
(14) 7,9,12-Decaketide intermediate 3 <=> Deoxynogalonate (R09325). Catalysed by cyclase: JJ691_15750.
(15) From the product of step 10: 3,5,7,9,11,13,15,17,19-Nonaoxo-eicosanoyl-[acp] <=> 7,12-Decaketide intermediate 1. 3,5,7,9,11,13,15,17,19-Nonaoxo-eicosanoyl-[acp] <=> 7,12-Decaketide intermediate 1 + H2O (R09268, EC 4.2.1.-). Catalysed by C7-C12 aromatase (ARO/CYC): JJ691_15720.
(16) 7,12-Decaketide intermediate 1 <=> Decaketide tricyclic intermediate (R09350). Catalysed by cyclase: JJ691_15750.
(17) From the product of step 10: 3,5,7,9,11,13,15,17,19-Nonaoxo-eicosanoyl-[acp] <=> 9,14-Decaketide intermediate 1. Reaction R09269. No gene is listed for this step.

Reaction sequence 2
(1) Pyruvate <=> (S)-2-Acetolactate. (S)-2-Acetolactate + CO2 <=> 2 Pyruvate (R00226, EC 2.2.1.6). Catalysed by acetolactate synthase I/II/III large subunit: JJ691_11850, JJ691_44990, ilvB_3 (JJ691_91770); acetolactate synthase I/III small subunit: ilvH (JJ691_91780).
(2) (S)-2-Acetolactate <=> 3-Hydroxy-3-methyl-2-oxobutanoic acid (R05071, EC 1.1.1.86). Catalysed by ketol-acid reductoisomerase: ilvC (JJ691_91790).
(3) 3-Hydroxy-3-methyl-2-oxobutanoic acid <=> (R)-2,3-Dihydroxy-3-methylbutanoate. (R)-2,3-Dihydroxy-3-methylbutanoate + NADP+ <=> 3-Hydroxy-3-methyl-2-oxobutanoic acid + NADPH + H+ (R04440, EC 1.1.1.86). Catalysed by ketol-acid reductoisomerase: ilvC.
* Alternative to steps 2-3: (S)-2-Acetolactate => (R)-2,3-Dihydroxy-3-methylbutanoate. (R)-2,3-Dihydroxy-3-methylbutanoate + NADP+ <=> (S)-2-Acetolactate + NADPH + H+ (R04439, EC 1.1.1.86). Catalysed by ketol-acid reductoisomerase: ilvC.
(4) (R)-2,3-Dihydroxy-3-methylbutanoate <=> 3-Methyl-2-oxobutanoic acid. (R)-2,3-Dihydroxy-3-methylbutanoate <=> 3-Methyl-2-oxobutanoic acid + H2O (R04441, EC 4.2.1.9). Catalysed by dihydroxy-acid dehydratase: ilvD_2 (JJ691_91750).
(5) 3-Methyl-2-oxobutanoic acid <=> L-Valine. L-Valine + 2-Oxoglutarate <=> 3-Methyl-2-oxobutanoic acid + L-Glutamate (R01214, EC 2.6.1.42). Catalysed by branched-chain amino acid aminotransferase: JJ691_11550, JJ691_27030, ilvE (JJ691_55390).
(6) New starting compound: 2-Oxobutanoate <=> (S)-2-Aceto-2-hydroxybutanoate. Pyruvate + 2-Oxobutanoate <=> (S)-2-Aceto-2-hydroxybutanoate + CO2 (R08648, EC 2.2.1.6). Catalysed by acetolactate synthase I/II/III large subunit: JJ691_11850, JJ691_44990, ilvB_3; acetolactate synthase I/III small subunit: ilvH.
(7) (S)-2-Aceto-2-hydroxybutanoate <=> (R)-3-Hydroxy-3-methyl-2-oxopentanoate (R05069, EC 1.1.1.86). Catalysed by ketol-acid reductoisomerase: ilvC.
(8) (R)-3-Hydroxy-3-methyl-2-oxopentanoate <=> (R)-2,3-Dihydroxy-3-methylpentanoate. (R)-2,3-Dihydroxy-3-methylpentanoate + NADP+ <=> (R)-3-Hydroxy-3-methyl-2-oxopentanoate + NADPH + H+ (R05068, EC 1.1.1.86). Catalysed by ketol-acid reductoisomerase: ilvC.
(9) (R)-2,3-Dihydroxy-3-methylpentanoate <=> (S)-3-Methyl-2-oxopentanoic acid. (R)-2,3-Dihydroxy-3-methylpentanoate <=> (S)-3-Methyl-2-oxopentanoic acid + H2O (R05070, EC 4.2.1.9). Catalysed by dihydroxy-acid dehydratase: ilvD_2.
(10) (S)-3-Methyl-2-oxopentanoic acid <=> L-Isoleucine. L-Isoleucine + 2-Oxoglutarate <=> (S)-3-Methyl-2-oxopentanoic acid + L-Glutamate (R02199, EC 2.6.1.42). Catalysed by branched-chain amino acid aminotransferase: JJ691_11550, JJ691_27030, ilvE.

Reaction sequence 3
(1) 5-Phospho-alpha-D-ribose 1-diphosphate <=> 1-(5-Phospho-D-ribosyl)-ATP. 1-(5-Phospho-D-ribosyl)-ATP + Diphosphate <=> ATP + 5-Phospho-alpha-D-ribose 1-diphosphate (R01071, EC 2.4.2.17). Catalysed by ATP phosphoribosyltransferase: JJ691_01180, hisG (JJ691_10420).
(2) 1-(5-Phospho-D-ribosyl)-ATP <=> Phosphoribosyl-AMP. 1-(5-Phospho-D-ribosyl)-ATP + H2O <=> Phosphoribosyl-AMP + Diphosphate (R04035, EC 3.6.1.31). Catalysed by phosphoribosyl-ATP pyrophosphohydrolase: hisE (JJ691_10410).
(3) Phosphoribosyl-AMP <=> 5-(5-Phospho-D-ribosylaminoformimino)-1-(5-phosphoribosyl)-imidazole-4-carboxamide. Phosphoribosyl-AMP + H2O <=> 5-(5-Phospho-D-ribosylaminoformimino)-1-(5-phosphoribosyl)-imidazole-4-carboxamide (R04037, EC 3.5.4.19). Catalysed by phosphoribosyl-AMP cyclohydrolase: hisI (JJ691_95480).
(4) 5-(5-Phospho-D-ribosylaminoformimino)-1-(5-phosphoribosyl)-imidazole-4-carboxamide <=> N-(5'-Phospho-D-1'-ribulosylformimino)-5-amino-1-(5''-phospho-D-ribosyl)-4-imidazolecarboxamide (R04640, EC 5.3.1.16). Catalysed by phosphoribosyl isomerase A: hisA (JJ691_95410).
(5) N-(5'-Phospho-D-1'-ribulosylformimino)-5-amino-1-(5''-phospho-D-ribosyl)-4-imidazolecarboxamide <=> D-erythro-1-(Imidazol-4-yl)glycerol 3-phosphate. N-(5'-Phospho-D-1'-ribulosylformimino)-5-amino-1-(5''-phospho-D-ribosyl)-4-imidazolecarboxamide + L-Glutamine <=> D-erythro-1-(Imidazol-4-yl)glycerol 3-phosphate + 1-(5'-Phosphoribosyl)-5-amino-4-imidazolecarboxamide + L-Glutamate (R04558, EC 4.3.2.10). Catalysed by imidazole glycerol-phosphate synthase subunit HisF: hisF (JJ691_95460); imidazole glycerol-phosphate synthase subunit HisH: hisH (JJ691_95400).
(6) D-erythro-1-(Imidazol-4-yl)glycerol 3-phosphate <=> 3-(Imidazol-4-yl)-2-oxopropyl phosphate. D-erythro-1-(Imidazol-4-yl)glycerol 3-phosphate <=> 3-(Imidazol-4-yl)-2-oxopropyl phosphate + H2O (R03457, EC 4.2.1.19). Catalysed by imidazoleglycerol-phosphate dehydratase: hisB (JJ691_95310).
(7) 3-(Imidazol-4-yl)-2-oxopropyl phosphate <=> L-Histidinol phosphate. L-Histidinol phosphate + 2-Oxoglutarate <=> 3-(Imidazol-4-yl)-2-oxopropyl phosphate + L-Glutamate (R03243, EC 2.6.1.9). Catalysed by histidinol-phosphate aminotransferase: hisC_1 (JJ691_20580), hisC_2 (JJ691_67210), hisC_3 (JJ691_93450), hisC_4 (JJ691_95300).
(8) L-Histidinol phosphate <=> L-Histidinol. L-Histidinol phosphate + H2O <=> L-Histidinol + Orthophosphate (R03013, EC 3.1.3.15). Catalysed by histidinol-phosphatase: suhB_3 (JJ691_86840).
(9) L-Histidinol <=> L-Histidinal. L-Histidinol + NAD+ <=> L-Histidinal + NADH + H+ (R03012, EC 1.1.1.23). Catalysed by histidinol dehydrogenase: hisD (JJ691_95290).
(10) L-Histidinal <=> L-Histidine. L-Histidinal + H2O + NAD+ <=> L-Histidine + NADH + H+ (R01163, EC 1.1.1.23). Catalysed by histidinol dehydrogenase: hisD.

Reaction sequence 4
(1) D-Glyceraldehyde 3-phosphate + Pyruvate <=> 1-Deoxy-D-xylulose 5-phosphate. Pyruvate + D-Glyceraldehyde 3-phosphate <=> 1-Deoxy-D-xylulose 5-phosphate + CO2 (R05636, EC 2.2.1.7). Catalysed by 1-deoxy-D-xylulose-5-phosphate synthase: JJ691_32480, dxs (JJ691_97780).
(2) 1-Deoxy-D-xylulose 5-phosphate <=> 2-C-Methyl-D-erythritol 4-phosphate. 2-C-Methyl-D-erythritol 4-phosphate + NADP+ <=> 1-Deoxy-D-xylulose 5-phosphate + NADPH + H+ (R05688, EC 1.1.1.267). Catalysed by 1-deoxy-D-xylulose-5-phosphate reductoisomerase: dxr (JJ691_93200).
(3) 2-C-Methyl-D-erythritol 4-phosphate <=> 4-(Cytidine 5'-diphospho)-2-C-methyl-D-erythritol. 2-C-Methyl-D-erythritol 4-phosphate + CTP <=> 4-(Cytidine 5'-diphospho)-2-C-methyl-D-erythritol + Diphosphate (R05633, EC 2.7.7.60). Catalysed by 2-C-methyl-D-erythritol 4-phosphate cytidylyltransferase: JJ691_73770.
(4) 4-(Cytidine 5'-diphospho)-2-C-methyl-D-erythritol <=> 2-Phospho-4-(cytidine 5'-diphospho)-2-C-methyl-D-erythritol. 4-(Cytidine 5'-diphospho)-2-C-methyl-D-erythritol + ATP <=> 2-Phospho-4-(cytidine 5'-diphospho)-2-C-methyl-D-erythritol + ADP (R05634, EC 2.7.1.148). Catalysed by 4-diphosphocytidyl-2-C-methyl-D-erythritol kinase: ispE (JJ691_69850).
(5) 2-Phospho-4-(cytidine 5'-diphospho)-2-C-methyl-D-erythritol <=> 2-C-Methyl-D-erythritol 2,4-cyclodiphosphate. 2-Phospho-4-(cytidine 5'-diphospho)-2-C-methyl-D-erythritol <=> 2-C-Methyl-D-erythritol 2,4-cyclodiphosphate + CMP (R05637, EC 4.6.1.12). Catalysed by 2-C-methyl-D-erythritol 2,4-cyclodiphosphate synthase: ispF (JJ691_73780).
(6) 2-C-Methyl-D-erythritol 2,4-cyclodiphosphate <=> 1-Hydroxy-2-methyl-2-butenyl 4-diphosphate. 2-C-Methyl-D-erythritol 2,4-cyclodiphosphate + 2 Reduced ferredoxin <=> 1-Hydroxy-2-methyl-2-butenyl 4-diphosphate + H2O + 2 Oxidized ferredoxin (R08689, EC 1.17.7.1). Catalysed by (E)-4-hydroxy-3-methylbut-2-enyl-diphosphate synthase: gcpE_1 (JJ691_32470), gcpE_2 (JJ691_93220). Alternatively: 1-Hydroxy-2-methyl-2-butenyl 4-diphosphate + H2O + Oxidized flavodoxin <=> 2-C-Methyl-D-erythritol 2,4-cyclodiphosphate + Reduced flavodoxin (R10859, EC 1.17.7.3). Catalysed by (E)-4-hydroxy-3-methylbut-2-enyl-diphosphate synthase: gcpE_1, gcpE_2.
(7) 1-Hydroxy-2-methyl-2-butenyl 4-diphosphate <=> Isopentenyl diphosphate. 1-Hydroxy-2-methyl-2-butenyl 4-diphosphate + 2 Reduced ferredoxin + 2 H+ <=> Isopentenyl diphosphate + 2 Oxidized ferredoxin + H2O (R05884, EC 1.17.7.4). Catalysed by 4-hydroxy-3-methylbut-2-en-1-yl diphosphate reductase: ispH (JJ691_32490), lytB_1 (JJ691_68890), lytB_2 (JJ691_71440).
(8) Isopentenyl diphosphate <=> Dimethylallyl diphosphate (R01123, EC 5.3.3.2). Catalysed by isopentenyl-diphosphate Delta-isomerase: idi (JJ691_04530).

Reaction sequence 5
(1) L-Glutamyl-tRNA(Glu) <=> (S)-4-Amino-5-oxopentanoate. L-Glutamyl-tRNA(Glu) + NADPH + H+ <=> (S)-4-Amino-5-oxopentanoate + tRNA(Glu) + NADP+ (R04109, EC 1.2.1.70). Catalysed by glutamyl-tRNA reductase: hemA (JJ691_82630).
(2) (S)-4-Amino-5-oxopentanoate <=> 5-Aminolevulinate. 5-Aminolevulinate <=> (S)-4-Amino-5-oxopentanoate (R02272, EC 5.4.3.8). Catalysed by glutamate-1-semialdehyde 2,1-aminomutase: hemL_1 (JJ691_81790), hemL_2 (JJ691_82800).
(3) 5-Aminolevulinate <=> Porphobilinogen. 2 5-Aminolevulinate <=> Porphobilinogen + 2 H2O (R00036, EC 4.2.1.24). Catalysed by porphobilinogen synthase: hemB (JJ691_82660).
(4) Porphobilinogen <=> Hydroxymethylbilane. 4 Porphobilinogen + H2O <=> Hydroxymethylbilane + 4 Ammonia (R00084, EC 2.5.1.61). Catalysed by hydroxymethylbilane synthase: hemC (JJ691_82640).
(5) Hydroxymethylbilane <=> Uroporphyrinogen III. Hydroxymethylbilane <=> Uroporphyrinogen III + H2O (R03165, EC 4.2.1.75). Catalysed by uroporphyrinogen-III synthase: hemD_1 (JJ691_67670); uroporphyrinogen III methyltransferase / synthase: hemD_2 (JJ691_82650).
(6) Uroporphyrinogen III <=> Precorrin 2. 2 S-Adenosyl-L-methionine + Uroporphyrinogen III <=> 2 S-Adenosyl-L-homocysteine + Precorrin 2 (R03194, EC 2.1.1.107). Catalysed by uroporphyrin-III C-methyltransferase / precorrin-2 dehydrogenase / sirohydrochlorin ferrochelatase: cysG_2 (JJ691_93720); uroporphyrin-III C-methyltransferase: cobA (JJ691_59070); uroporphyrinogen III methyltransferase / synthase: hemD_2.
(7) Precorrin 2 <=> Sirohydrochlorin. Precorrin 2 + NAD+ <=> Sirohydrochlorin + NADH + H+ (R03947, EC 1.3.1.76). Catalysed by uroporphyrin-III C-methyltransferase / precorrin-2 dehydrogenase / sirohydrochlorin ferrochelatase: cysG_2.
(8) Sirohydrochlorin <=> Siroheme. Siroheme + 2 H+ <=> Fe2+ + Sirohydrochlorin (R02864, EC 4.99.1.4). Catalysed by uroporphyrin-III C-methyltransferase / precorrin-2 dehydrogenase / sirohydrochlorin ferrochelatase: cysG_2.

Reaction sequence 6
(1) Acetyl-CoA + Oxaloacetate <=> Citrate. Citrate + CoA <=> Acetyl-CoA + H2O + Oxaloacetate (R00351, EC 2.3.3.1). Catalysed by citrate synthase: gltA_1 (JJ691_32720), gltA_2 (JJ691_71830), gltA_3 (JJ691_71990), JJ691_99880, JJ691_99890.
(2) Citrate <=> cis-Aconitate. Citrate <=> cis-Aconitate + H2O (R01325, EC 4.2.1.3). Catalysed by aconitate hydratase A / 2-methylisocitrate dehydratase: acnA_2 (JJ691_102420), acnA_1 (JJ691_43000).
(3) cis-Aconitate <=> Isocitrate. Isocitrate <=> cis-Aconitate + H2O (R01900, EC 4.2.1.3). Catalysed by aconitate hydratase A / 2-methylisocitrate dehydratase: acnA_2, acnA_1.
(4) Isocitrate <=> Glyoxylate. Isocitrate <=> Succinate + Glyoxylate (R00479, EC 4.1.3.1). Catalysed by isocitrate/methylisocitrate lyase: aceA (JJ691_47250).
(5) Acetyl-CoA + Glyoxylate <=> (S)-Malate. (S)-Malate + CoA <=> Acetyl-CoA + H2O + Glyoxylate (R00472, EC 2.3.3.9). Catalysed by malate synthase: aceB_1 (JJ691_02150), aceB_2 (JJ691_47240).
(6) (S)-Malate <=> Oxaloacetate. (S)-Malate + NAD+ <=> Oxaloacetate + NADH + H+ (R00342, EC 1.1.1.37). Catalysed by malate dehydrogenase: JJ691_85600.

Reaction sequence 7
(1) L-Aspartate <=> 4-Phospho-L-aspartate. ATP + L-Aspartate <=> ADP + 4-Phospho-L-aspartate (R00480, EC 2.7.2.4). Catalysed by aspartate kinase: lysC (JJ691_75210).
(2) 4-Phospho-L-aspartate <=> L-Aspartate 4-semialdehyde. L-Aspartate 4-semialdehyde + Orthophosphate + NADP+ <=> 4-Phospho-L-aspartate + NADPH + H+ (R02291, EC 1.2.1.11). Catalysed by aspartate-semialdehyde dehydrogenase: JJ691_75200.
(3) L-Aspartate 4-semialdehyde <=> L-Homoserine. L-Homoserine + NAD+ <=> L-Aspartate 4-semialdehyde + NADH + H+ (R01773, EC 1.1.1.3). Catalysed by homoserine dehydrogenase: thrA (JJ691_89750). Alternatively: L-Homoserine + NADP+ <=> L-Aspartate 4-semialdehyde + NADPH + H+ (R01775, EC 1.1.1.3). Catalysed by homoserine dehydrogenase: thrA.
(4) L-Homoserine <=> O-Phospho-L-homoserine. ATP + L-Homoserine <=> ADP + O-Phospho-L-homoserine (R01771, EC 2.7.1.39). Catalysed by homoserine kinase: thrB (JJ691_89770).
(5) O-Phospho-L-homoserine <=> L-Threonine. O-Phospho-L-homoserine + H2O <=> L-Threonine + Orthophosphate (R01466, EC 4.2.3.1). Catalysed by threonine synthase: thrC_1 (JJ691_57850), JJ691_65070, thrC_2 (JJ691_89760), JJ691_94910.

Reaction sequence 8 (genes listed for only part of it)
(1) Geranylgeranyl diphosphate <=> Prephytoene diphosphate. 2 Geranylgeranyl diphosphate <=> Diphosphate + Prephytoene diphosphate (R02065, EC 2.5.1.32). Catalysed by 15-cis-phytoene synthase: JJ691_01440, hpnD (JJ691_03850), crtB (JJ691_54660).
(2) Prephytoene diphosphate <=> 15-cis-Phytoene. Prephytoene diphosphate <=> Diphosphate + 15-cis-Phytoene (R04218, EC 2.5.1.32). Catalysed by 15-cis-phytoene synthase: JJ691_01440, hpnD, crtB.
(3) 15-cis-Phytoene <=> 15,9'-dicis-Phytofluene. Reaction R09653. No gene is listed for this step.
(4) 15,9'-dicis-Phytofluene <=> 9,15,9'-tricis-zeta-Carotene. Reaction R09654. No gene is listed for this step.
(5) 9,15,9'-tricis-zeta-Carotene <=> 9,9'-dicis-zeta-Carotene. Reaction R09655. No gene is listed for this step.
(6) 9,9'-dicis-zeta-Carotene <=> 7,9,9'-tricis-Neurosporene. Reaction R09656. No gene is listed for this step.
(7) 7,9,9'-tricis-Neurosporene <=> 7,9,7',9'-tetracis-Lycopene. Reaction R09658. No gene is listed for this step.
(8) 7,9,7',9'-tetracis-Lycopene <=> Lycopene. Reaction R07512. No gene is listed for this step.
(9) From the product of step 2: 15-cis-Phytoene <=> all-trans-Phytofluene. 15-cis-Phytoene + Acceptor <=> all-trans-Phytofluene + Reduced acceptor (R09692, EC 1.3.99.28, 1.3.99.29, 1.3.99.31). Catalysed by phytoene desaturase: JJ691_98620.
(10) all-trans-Phytofluene <=> all-trans-zeta-Carotene. all-trans-Phytofluene + Acceptor <=> all-trans-zeta-Carotene + Reduced acceptor (R04787, EC 1.3.99.28, 1.3.99.29, 1.3.99.31). Catalysed by phytoene desaturase: JJ691_98620.
(11) all-trans-zeta-Carotene <=> all-trans-Neurosporene. all-trans-zeta-Carotene + Reduced acceptor + Oxygen <=> all-trans-Neurosporene + 2 H2O + Acceptor (R04798, EC 1.3.99.26, 1.3.99.28, 1.3.99.31). Catalysed by phytoene desaturase: JJ691_98620.
(12) all-trans-Neurosporene <=> Lycopene. all-trans-Neurosporene + Reduced acceptor + Oxygen <=> Lycopene + Acceptor + 2 H2O (R04800, EC 1.3.99.26, 1.3.99.31). Catalysed by phytoene desaturase: JJ691_98620.

Reaction sequence 9
(1) Ammonia <=> L-Glutamine. ATP + L-Glutamate + Ammonia <=> ADP + Orthophosphate + L-Glutamine (R00253, EC 6.3.1.2). Catalysed by glutamine synthetase: JJ691_54080, JJ691_58470, JJ691_59350, glnA (JJ691_66880), glnA2 (JJ691_67010).
(2) L-Glutamine <=> Carbamoyl phosphate. 2 ATP + L-Glutamine + HCO3- + H2O <=> 2 ADP + Orthophosphate + L-Glutamate + Carbamoyl phosphate (R00575, EC 6.3.5.5). Catalysed by carbamoyl-phosphate synthase large subunit: carB (JJ691_45100); carbamoyl-phosphate synthase small subunit: carA (JJ691_45110).
(3) Carbamoyl phosphate <=> L-Citrulline. Carbamoyl phosphate + L-Ornithine <=> Orthophosphate + L-Citrulline (R01398, EC 2.1.3.3). Catalysed by ornithine carbamoyltransferase: argF (JJ691_103830), JJ691_22590.
(4) L-Citrulline <=> N-(L-Arginino)succinate. ATP + L-Citrulline + L-Aspartate <=> AMP + Diphosphate + N-(L-Arginino)succinate (R01954, EC 6.3.4.5). Catalysed by argininosuccinate synthase: argG_1 (JJ691_49740).
(5) N-(L-Arginino)succinate <=> L-Arginine. N-(L-Arginino)succinate <=> Fumarate + L-Arginine (R01086, EC 4.3.2.1). Catalysed by argininosuccinate lyase: argH (JJ691_103890).
(6) L-Arginine <=> CO2 + Ammonia. L-Arginine + 2 H2O <=> L-Ornithine + CO2 + 2 Ammonia (R13308, EC 3.5.3.27). Catalysed by arginine dihydrolase: JJ691_83380.

Reaction sequence 10
(1) L-Valine <=> 3-Methyl-2-oxobutanoic acid. Reaction R01214 (JJ691_11550, JJ691_27030, ilvE), as in step 5 of reaction sequence 2.
(2) 3-Methyl-2-oxobutanoic acid <=> 2-Dehydropantoate. 5,10-Methylenetetrahydrofolate + 3-Methyl-2-oxobutanoic acid + H2O <=> Tetrahydrofolate + 2-Dehydropantoate (R01226, EC 2.1.2.11). Catalysed by 3-methyl-2-oxobutanoate hydroxymethyltransferase: panB (JJ691_67050).
(3) 2-Dehydropantoate <=> (R)-Pantoate. (R)-Pantoate + NADP+ <=> 2-Dehydropantoate + NADPH + H+ (R02472, EC 1.1.1.169). Catalysed by 2-dehydropantoate 2-reductase: JJ691_00790, apbA (JJ691_01550), JJ691_08830, JJ691_100990.
(4) New starting compound: L-Aspartate <=> beta-Alanine. L-Aspartate <=> beta-Alanine + CO2 (R00489, EC 4.1.1.11, 4.1.1.15). Catalysed by aspartate 1-decarboxylase: panD_1 (JJ691_40600), panD_2 (JJ691_47770), panD_3 (JJ691_74210); glutamate decarboxylase: JJ691_80380.
(5) (R)-Pantoate + beta-Alanine <=> Pantothenate. ATP + (R)-Pantoate + beta-Alanine <=> AMP + Diphosphate + Pantothenate (R02473, EC 6.3.2.1). Catalysed by pantoate--beta-alanine ligase: panC (JJ691_74220).

Reaction sequence 11
(1) 3-Methyl-2-oxobutanoic acid + Acetyl-CoA <=> alpha-Isopropylmalate. alpha-Isopropylmalate + CoA <=> Acetyl-CoA + 3-Methyl-2-oxobutanoic acid + H2O (R01213, EC 2.3.3.13). Catalysed by 2-isopropylmalate synthase: leuA_1 (JJ691_75270), leuA_2 (JJ691_91850).
(2) alpha-Isopropylmalate <=> (2R,3S)-3-Isopropylmalate. alpha-Isopropylmalate <=> 2-Isopropylmaleate + H2O (R03968, EC 4.2.1.33). Catalysed by 3-isopropylmalate/(R)-2-methylmalate dehydratase large subunit: JJ691_101850, leuC (JJ691_91930); 3-isopropylmalate/(R)-2-methylmalate dehydratase small subunit: JJ691_101860, leuD (JJ691_91940). Then: (2R,3S)-3-Isopropylmalate <=> 2-Isopropylmaleate + H2O (R04001, EC 4.2.1.33). Catalysed by 3-isopropylmalate/(R)-2-methylmalate dehydratase large subunit: JJ691_101850, leuC; 3-isopropylmalate/(R)-2-methylmalate dehydratase small subunit: JJ691_101860, leuD.
(3) (2R,3S)-3-Isopropylmalate => 4-Methyl-2-oxopentanoate. (2R,3S)-3-Isopropylmalate + NAD+ <=> (2S)-2-Isopropyl-3-oxosuccinate + NADH + H+ (R04426, EC 1.1.1.85). Catalysed by 3-isopropylmalate dehydrogenase: JJ691_102390, leuB_2 (JJ691_91830). Then: 4-Methyl-2-oxopentanoate + CO2 <=> (2S)-2-Isopropyl-3-oxosuccinate (R01652). Non-enzymatic.

Reaction sequence 12
(1) D-Glucose 1-phosphate <=> dTDP-glucose. dTTP + D-Glucose 1-phosphate <=> Diphosphate + dTDP-glucose (R02328, EC 2.7.7.24). Catalysed by glucose-1-phosphate thymidylyltransferase: rfbA_3 (JJ691_101280), rfbA_1 (JJ691_31630), rfbA_2 (JJ691_83470).
(2) dTDP-glucose <=> dTDP-4-oxo-6-deoxy-D-glucose. dTDP-glucose <=> dTDP-4-oxo-6-deoxy-D-glucose + H2O (R06513, EC 4.2.1.46). Catalysed by dTDP-glucose 4,6-dehydratase: rfbB_3 (JJ691_101260), rfbB_2 (JJ691_87040).
(3) dTDP-4-oxo-6-deoxy-D-glucose <=> dTDP-4-dehydro-beta-L-rhamnose (R06514, EC 5.1.3.13). Catalysed by dTDP-4-dehydrorhamnose 3,5-epimerase: rfbC_2 (JJ691_61630).
(4) dTDP-4-dehydro-beta-L-rhamnose <=> dTDP-L-rhamnose. dTDP-L-rhamnose + NADP+ <=> dTDP-4-dehydro-beta-L-rhamnose + NADPH + H+ (R02777, EC 1.1.1.133). Catalysed by dTDP-4-dehydrorhamnose reductase: rfbD (JJ691_87050).

Reaction sequence 13
(1) Dimethylallyl diphosphate + Isopentenyl diphosphate <=> Geranyl diphosphate. Dimethylallyl diphosphate + Isopentenyl diphosphate <=> Diphosphate + Geranyl diphosphate (R01658, EC 2.5.1.1). Catalysed by geranylgeranyl diphosphate synthase, type I: JJ691_03830, JJ691_07070, JJ691_29930, JJ691_60860, JJ691_71450, JJ691_98630.
(2) Geranyl diphosphate + Isopentenyl diphosphate <=> trans,trans-Farnesyl diphosphate. Geranyl diphosphate + Isopentenyl diphosphate <=> Diphosphate + trans,trans-Farnesyl diphosphate (R02003, EC 2.5.1.10). Catalysed by geranylgeranyl diphosphate synthase, type I: JJ691_03830, JJ691_07070, JJ691_29930, JJ691_60860, JJ691_71450, JJ691_98630.
(3) trans,trans-Farnesyl diphosphate + Isopentenyl diphosphate <=> Geranylgeranyl diphosphate. trans,trans-Farnesyl diphosphate + Isopentenyl diphosphate <=> Diphosphate + Geranylgeranyl diphosphate (R02061, EC 2.5.1.29). Catalysed by geranylgeranyl diphosphate synthase, type I: JJ691_03830, JJ691_07070, JJ691_29930, JJ691_60860, JJ691_71450, JJ691_98630.

Reaction sequence 14
(1) L-Glutamate + L-Cysteine => gamma-L-Glutamyl-L-cysteine. ATP + L-Glutamate + L-Cysteine <=> ADP + Orthophosphate + gamma-L-Glutamyl-L-cysteine (R00894, EC 6.3.2.2). Catalysed by glutamate---cysteine ligase: gshA_3 (JJ691_43100).
(2) New starting compound: L-Histidine => Hercynine. L-Histidine + 3 S-Adenosyl-L-methionine + H+ <=> Hercynine + 3 S-Adenosyl-L-homocysteine (R01169, EC 2.1.1.44). Catalysed by L-histidine Nalpha-methyltransferase: egtD (JJ691_43070).
(3) gamma-L-Glutamyl-L-cysteine + Hercynine => gamma-L-Glutamyl-S-(hercyn-2-yl)-L-cysteine S-oxide. Hercynine + gamma-L-Glutamyl-L-cysteine + Oxygen <=> gamma-L-Glutamyl-S-(hercyn-2-yl)-L-cysteine S-oxide + H2O (R11013, EC 1.14.99.50). Catalysed by gamma-glutamyl hercynylcysteine S-oxide synthase: egtB (JJ691_43090).
(4) gamma-L-Glutamyl-S-(hercyn-2-yl)-L-cysteine S-oxide => S-(Hercyn-2-yl)-L-cysteine S-oxide. gamma-L-Glutamyl-S-(hercyn-2-yl)-L-cysteine S-oxide + H2O <=> S-(Hercyn-2-yl)-L-cysteine S-oxide + L-Glutamate (R11021, EC 3.5.1.118). Catalysed by gamma-glutamyl hercynylcysteine S-oxide hydrolase: egtC (JJ691_43080).
(5) S-(Hercyn-2-yl)-L-cysteine S-oxide => Ergothioneine. S-(Hercyn-2-yl)-L-cysteine S-oxide + Reduced acceptor <=> Ergothioneine + Pyruvate + Ammonia + Acceptor (R11023, EC 4.4.1.36). Catalysed by hercynylcysteine S-oxide lyase: JJ691_02660.

Reaction sequence 15 (genes listed for only part of it)
(1) L-Glutamate <=> L-Glutamyl-tRNA(Glu). tRNA(Glu) + L-Glutamate + ATP <=> L-Glutamyl-tRNA(Glu) + Diphosphate + AMP (R05578, EC 6.1.1.17). Catalysed by glutamyl-tRNA synthetase: gltX (JJ691_37020).
(2) L-Glutamyl-tRNA(Glu) <=> (S)-4-Amino-5-oxopentanoate. Reaction R04109 (hemA), as in step 1 of reaction sequence 5.
(3) (S)-4-Amino-5-oxopentanoate <=> 5-Aminolevulinate. Reaction R02272 (hemL_1, hemL_2), as in step 2 of reaction sequence 5.
(4) 5-Aminolevulinate <=> Porphobilinogen. Reaction R00036 (hemB), as in step 3 of reaction sequence 5.
(5) Porphobilinogen <=> Hydroxymethylbilane. Reaction R00084 (hemC), as in step 4 of reaction sequence 5.
(6) Hydroxymethylbilane <=> Uroporphyrinogen III. Reaction R03165 (hemD_1, hemD_2), as in step 5 of reaction sequence 5.
(7) Uroporphyrinogen III <=> Coproporphyrinogen III. Uroporphyrinogen III <=> Coproporphyrinogen III + 4 CO2 (R03197, EC 4.1.1.37). Catalysed by uroporphyrinogen decarboxylase: hemE (JJ691_98060).
(8) Coproporphyrinogen III <=> Protoporphyrinogen IX. Reaction R03220 or R06895. No gene is listed for this step.
(9) Protoporphyrinogen IX <=> Protoporphyrin. Protoporphyrinogen IX + 3 Oxygen <=> Protoporphyrin + 3 Hydrogen peroxide (R03222, EC 1.3.3.4). Catalysed by protoporphyrinogen/coproporphyrinogen III oxidase: hemY (JJ691_98070). Alternatively: Protoporphyrinogen IX + 3 Quinone <=> Protoporphyrin + 3 Hydroquinone (R09489, EC 1.3.5.3). Catalysed by menaquinone-dependent protoporphyrinogen oxidase: hemG (JJ691_17980).
(10) Protoporphyrin <=> Heme. Protoporphyrin + Fe2+ <=> Heme + 2 H+ (R00310, EC 4.98.1.1). Catalysed by protoporphyrin/coproporphyrin ferrochelatase: hemH (JJ691_04930).

Reaction sequence 16 (genes listed for only part of it)
(1) GTP <=> 2,5-Diamino-6-(5-phospho-D-ribosylamino)pyrimidin-4(3H)-one. GTP + 4 H2O <=> Formate + 2,5-Diamino-6-(5-phospho-D-ribosylamino)pyrimidin-4(3H)-one + 2 Orthophosphate (R00425, EC 3.5.4.25). Catalysed by GTP cyclohydrolase II: JJ691_42600; 3,4-dihydroxy 2-butanone 4-phosphate synthase / GTP cyclohydrolase II: ribA (JJ691_44840).
(2) 2,5-Diamino-6-(5-phospho-D-ribosylamino)pyrimidin-4(3H)-one <=> 5-Amino-6-(5'-phosphoribosylamino)uracil. 2,5-Diamino-6-(5-phospho-D-ribosylamino)pyrimidin-4(3H)-one + H2O <=> 5-Amino-6-(5'-phosphoribosylamino)uracil + Ammonia (R03459, EC 3.5.4.26). Catalysed by diaminohydroxyphosphoribosylaminopyrimidine deaminase / 5-amino-6-(5-phosphoribosylamino)uracil reductase: ribD (JJ691_44860).
(3) 5-Amino-6-(5'-phosphoribosylamino)uracil <=> 5-Amino-6-(5'-phospho-D-ribitylamino)uracil. 5-Amino-6-(5'-phospho-D-ribitylamino)uracil + NADP+ <=> 5-Amino-6-(5'-phosphoribosylamino)uracil + NADPH + H+ (R03458, EC 1.1.1.193). Catalysed by diaminohydroxyphosphoribosylaminopyrimidine deaminase / 5-amino-6-(5-phosphoribosylamino)uracil reductase: ribD.
(4) 5-Amino-6-(5'-phospho-D-ribitylamino)uracil <=> 5-Amino-6-(1-D-ribitylamino)uracil. Reaction R07280. No gene is listed for this step.

The pathway described above: Biosynthesis of secondary metabolites - Kutzneria sp. CA-103260
KEGG pathway kut01110
Class: Pathway map
